A KEGG organism pathway
Organism: Bacillus thuringiensis serovar finitimus YBT-020 (Prokaryotes > Bacteria > Bacilli > Bacillus)
Derived from the reference map by orthology, which does not show that the pathway is active here.

Reactions
* L-Selenocysteine => L-Alanine + Hydrogen selenide. L-Selenocysteine + Reduced acceptor <=> Hydrogen selenide + L-Alanine + Acceptor (R03599, EC 4.4.1.16). Catalysed by cysteine desulfurase / selenocysteine lyase: YBT020_24720.
* L-Seryl-tRNA(Sec) + Selenophosphoric acid => L-Selenocysteinyl-tRNA(Sec). L-Seryl-tRNA(Sec) + Selenophosphoric acid <=> L-Selenocysteinyl-tRNA(Sec) + Orthophosphate (R08219, EC 2.9.1.1). Catalysed by L-seryl-tRNA(Ser) seleniumtransferase: YBT020_23905.
* Selenate => Adenylyl selenate. ATP + Selenate <=> Diphosphate + Adenylyl selenate (R04929, EC 2.7.7.4). Catalysed by sulfate adenylyltransferase: sat (YBT020_07760).
* L-Selenocysteine => L-Selenocystathionine. O-Phosphorylhomoserine + L-Selenocysteine <=> L-Selenocystathionine + Orthophosphate (R04944, EC 2.5.1.48). Catalysed by cystathionine gamma-synthase: YBT020_20970.
* L-Selenocystathionine => Selenohomocysteine. L-Selenocystathionine + H2O <=> Selenohomocysteine + Ammonia + Pyruvate (R04941, EC 4.4.1.13). Catalysed by cysteine-S-conjugate beta-lyase: YBT020_20975; cysteine-S-conjugate beta-lyase: YBT020_24095.
* Selenohomocysteine => L-Selenomethionine. Selenohomocysteine + 5-Methyltetrahydropteroyltri-L-glutamate <=> L-Selenomethionine + Tetrahydropteroyltri-L-glutamate (R09365, EC 2.1.1.13, 2.1.1.14). Catalysed by 5-methyltetrahydrofolate--homocysteine methyltransferase: YBT020_20960; 5-methyltetrahydropteroyltriglutamate--homocysteine methyltransferase: YBT020_19690; methionine synthase / methylenetetrahydrofolate reductase (NADH): YBT020_20965.
* L-Selenomethionine => Methaneselenol. L-Selenomethionine + H2O <=> Methaneselenol + Ammonia + 2-Oxobutanoate (R04770, EC 4.4.1.11). Catalysed by methionine-gamma-lyase: YBT020_22900.
* L-Selenomethionine => Selenomethionyl-tRNA(Met). ATP + L-Selenomethionine + tRNA(Met) <=> AMP + Diphosphate + Selenomethionyl-tRNA(Met) (R04773, EC 6.1.1.10). Catalysed by methionyl-tRNA synthetase: YBT020_00175.
* L-Selenocysteine => L-Selenocystathionine. O-Succinyl-L-homoserine + L-Selenocysteine <=> L-Selenocystathionine + Succinate (R04946, EC 2.5.1.48). Catalysed by cystathionine gamma-synthase: YBT020_20970.
* Selenite => Hydrogen selenide. Hydrogen selenide + 3 NADP+ + 3 H2O <=> Selenite + 3 NADPH + 5 H+ (R03596, EC 1.8.1.9). Catalysed by thioredoxin reductase (NADPH): YBT020_25665.
* Methylselenic acid => Methaneselenol. 2 NADPH + 2 H+ + Methylselenic acid <=> 2 NADP+ + 2 H2O + Methaneselenol (R09372, EC 1.8.1.9). Catalysed by thioredoxin reductase (NADPH): YBT020_25665.

Compounds on the reference map, across all species
Protein; L-Alanine; Hydrogen selenide; Dimethyl selenide; Selenophosphoric acid; L-Selenomethionine; Selenomethionyl-tRNA(Met); Selenite; Adenylyl selenate; L-Selenocysteine; Se-Methyl-L-selenocysteine; Se-Methylselenomethionine; gamma-Glutamyl-Se-methylselenocysteine; Selenate; Selenohomocysteine; L-Selenocystathionine; Methaneselenol; L-Seryl-tRNA(Sec); L-Selenocysteinyl-tRNA(Sec); O-Phosphoseryl-tRNA(Sec); Selenodiglutathione; Glutathioselenol; Trimethylselenonium; 1-Methylseleno-N-acetyl-D-galactosamine; Methylselenic acid; Methylselenopyruvate; Methylselenocysteine Se-oxide

Name of this pathway: Selenocompound metabolism - Bacillus thuringiensis serovar finitimus YBT-020
KEGG pathway btf00450
Class: Metabolism > Metabolism of other amino acids
